One subsystem of Gut microbiome atlas model msp_0098, a genome-scale metabolic model of Parabacteroides gordonii (metagenomic species pangenome msp_0098): 19 reactions.
The model file names no subsystems; reactions are grouped by the subsystem or pathway that their identifiers have in BiGG, VMH, KEGG or MetaCyc, so a group may be only a fragment of its pathway.

- L-Serine + indol => H2O + L-Tryptophan in the cytosol. L-Serine hydro-lyase (adding indoleglycerol-phosphate) (EC 4.2.1.20), no gene assigned.
- H+ + Pretyrosine => H2O + CO2 + L-Phenylalanine in the cytosol. L-Arogenate hydro-lyase (decarboxylating) (EC 4.2.1.51, 4.2.1.91), no gene assigned.
- Oxaloacetate + Pretyrosine <=> L-Aspartate + Prephenate in the cytosol. L-Aspartate:2-oxoglutarate aminotransferase (EC 2.6.1.57, 2.6.1.78), no gene assigned.
- H+ + Prephenate => H2O + CO2 + Phenylpyruvate in the cytosol. Prephenate hydro-lyase (decarboxylating) (EC 4.2.1.51, 4.2.1.91), no gene assigned.
- NAD + Prephenate => NADH + CO2 + p-hydroxyphenylpyruvate in the cytosol. Prephenate:NAD+ oxidoreductase(decarboxylating) (EC 1.3.1.12, 1.3.1.43, 1.3.1.52), no gene assigned.
- H2O + Phosphoenolpyruvate + D-Erythrose4-phosphate => Phosphate + H+ + DAHP in the cytosol. Phosphoenolpyruvate:D-erythrose-4-phosphate (EC 2.5.1.54, 4.1.2.15), no gene assigned.
- DAHP => Phosphate + H+ + 5-Dehydroquinate in the cytosol. 2-Dehydro-3-deoxy-D-arabino-heptonate 7-phosphate phosphate-lyase (EC 4.2.3.4, 4.6.1.3), no gene assigned.
- 5-Dehydroquinate => H2O + 3-Dehydroshikimate in the cytosol. 3-Dehydroquinate hydro-lyase (EC 4.2.1.10), no gene assigned.
- NADP + Shikimate <=> NADPH + H+ + 3-Dehydroshikimate in the cytosol. Shikimate:NADP+ 5-oxidoreductase (EC 1.1.1.25, 1.1.1.282), no gene assigned.
- Glyceraldehyde3-phosphate + indol => Indoleglycerol phosphate in the cytosol. (1S,2R)-1-C-(indol-3-yl)glycerol 3-phosphate (EC 4.1.2.8, 4.2.1.20), no gene assigned.
- ATP + Shikimate => ADP + 3-phosphoshikimate in the cytosol. ATP:shikimate 3-phosphotransferase (EC 2.7.1.71), no gene assigned.
- Phosphoenolpyruvate + 3-phosphoshikimate <=> Phosphate + H+ + 5-O--1-Carboxyvinyl-3-phosphoshikimate in the cytosol. Phosphoenolpyruvate:3-phosphoshikimate (EC 2.5.1.19), no gene assigned.
- 5-O--1-Carboxyvinyl-3-phosphoshikimate => Phosphate + H+ + Chorismate in the cytosol. 5-O-(1-Carboxyvinyl)-3-phosphoshikimate phosphate-lyase (EC 4.2.3.5), no gene assigned.
- NH3 + Chorismate => H2O + Pyruvate + H+ + Anthranilate in the cytosol. Chorismate pyruvate-lyase (amino-accepting) (EC 4.1.3.27), no gene assigned.
- Anthranilate + PRPP => PPi + N-5-phosphoribosyl-anthranilate in the cytosol. N-(5-Phospho-D-ribosyl)anthranilate:pyrophosphate (EC 2.4.2.18), no gene assigned.
- N-5-phosphoribosyl-anthranilate <=> 1-(2-carboxyphenylamino)-1-deoxyribulose 5-phosphate in the cytosol. N-(5-Phospho-beta-D-ribosyl)anthranilate ketol-isomerase (EC 5.3.1.24), no gene assigned.
- H+ + 1-(2-carboxyphenylamino)-1-deoxyribulose 5-phosphate => H2O + CO2 + Indoleglycerol phosphate in the cytosol. 1-(2-Carboxyphenylamino)-1-deoxy-D-ribulose-5-phosphate (EC 4.1.1.48), no gene assigned.
- L-Glutamine + Chorismate => Pyruvate + L-Glutamate + H+ + Anthranilate in the cytosol. Chorismate pyruvate-lyase (amino-accepting) (EC 4.1.3.27), no gene assigned.
- Chorismate => Prephenate in the cytosol. Chorismate pyruvatemutase (EC 5.4.99.5), no gene assigned.

Subsystem: Phenylalanine, tyrosine and tryptophan biosynthesis